Pyruvate metabolism in Halomonas xinjiangensis TRM 0175
Subsystem of EMBL GEMs Halomonas xinjiangensis TRM 0175, a genome-scale metabolic model of Halomonas xinjiangensis TRM 0175. It holds 8 reactions and 12 genes.
The model file names no subsystems; reactions are grouped by the subsystem or pathway that their identifiers have in BiGG, VMH, KEGG or MetaCyc, so a group may be only a fragment of its pathway.

- Acetate + ATP <-> Acetyl phosphate + ADP in the cytosol. Acetate kinase (EC 2.7.2.15), encoded by WP_043530030.1.
- Acetyl-CoA + Phosphate <-> Acetyl phosphate + CoA in the cytosol. Phosphotransacetylase (EC 2.3.1.8), encoded by WP_043530028.1.
- Acetate + ATP + CoA -> Acetyl-CoA + AMP + Diphosphate in the cytosol. Acetyl-CoA synthetase (EC 6.2.1.1), encoded by WP_043525899.1 or WP_043528118.1.
- Acetol + H+ + NADPH -> (S)-Propane-1,2-diol + NADP+ in the cytosol. Aldose reductase (acetol), no gene assigned.
- Reduced glutathione + D-Lactaldehyde + NAD+ <-> H+ + (R)-S-Lactoylglutathione + NADH in the cytosol. D-Lactaldehyde NAD+ oxidoreductase (glutathione-formylating), encoded by WP_043527898.1 or WP_043531511.1.
- H+ + Oxaloacetate -> CO2 + Pyruvate in the cytosol. Oxaloacetate decarboxylase (EC 4.1.1.3), encoded by WP_043527544.1 or WP_043532263.1 or (WP_043528307.1 and WP_043528309.1 and WP_043528312.1).
- Acetaldehyde + H+ + NADH -> Ethanol + NAD+ in the cytosol. Alcohol dehydrogenase  reverse rxn  acetaldehyde   ethanol (EC 1.1.1.71), encoded by WP_043529780.1.
- Ethanol + NAD+ <-> Acetaldehyde + H+ + NADH in the cytosol. Alcohol dehydrogenase (ethanol) (EC 1.1.1.71), encoded by WP_043527898.1 or WP_043529780.1.

Genes: WP_043530030.1, WP_043525899.1, WP_043528118.1, WP_043529780.1, WP_043527898.1, WP_043531511.1, WP_043527544.1, WP_043532263.1, WP_043528307.1, WP_043528309.1, WP_043528312.1, WP_043530028.1